One subsystem of Onthocola_B_stercoravium_corn_gapFilled_adapted (ParkinsonLab/Chicken_microbiome), a genome-scale metabolic model of an organism or community that the file does not name: 3 reactions and 1 gene.

1. 3-Oxopropanoate:NAD+ oxidoreductase (decarboxylating, CoA-acetylating), EC 1.2.1.18
   NAD + CoA + 3-Oxopropanoate → CO2 + NADH + Acetyl-CoA  (cytosol)
   Genes: k141_208_258_1694
   KEGG R00705; MetaNetX MNXR101665

2. 3-Oxopropanoate:NADP+ oxidoreductase (decarboxylating, CoA-acetylating), EC 1.2.1.18
   NADP + CoA + 3-Oxopropanoate → CO2 + NADPH + Acetyl-CoA  (cytosol)
   Genes: k141_208_258_1694
   KEGG R00706; MetaNetX MNXR106650

3. 3-oxopropanoate:NADP+ oxidoreductase (CoA-malonylating), EC 1.2.1.18
   NADP + CoA + 3-Oxopropanoate ⇌ H+ + NADPH + Malonyl-CoA  (cytosol)
   Genes: k141_208_258_1694
   KEGG R00740; MetaNetX MNXR106663

Subsystem: propanoyl-CoA degradation II